# Biosynthesis of various plant secondary metabolites - Lacticaseibacillus paracasei BD-II
KEGG pathway lcs00999
Organism: Lacticaseibacillus paracasei BD-II (Prokaryotes > Bacteria > Bacilli > Lacticaseibacillus)
The steps and any description are KEGG's general ones. This genome's genes are matched to them by orthology.
Class: Metabolism > Biosynthesis of other secondary metabolites

## Reactions
* L-Methionine => S-Adenosyl-L-methionine. Orthophosphate + Diphosphate + S-Adenosyl-L-methionine <=> ATP + L-Methionine + H2O (R00177, EC 2.5.1.6). Catalysed by S-adenosylmethionine synthetase: metK (LCBD_0924).
* cis-beta-D-Glucosyl-2-hydroxycinnamate => cis-2-Hydroxycinnamate. cis-beta-D-Glucosyl-2-hydroxycinnamate + H2O <=> cis-2-Hydroxycinnamate + D-Glucose (R04998, EC 3.2.1.21). Catalysed by beta-glucosidase: LCBD_0773.
